L-phenylalanine degradation III in an organism or community that the file does not name
Subsystem of 376_genome (pavan-kumar-s/community_modelling), a genome-scale metabolic model of an organism or community that the file does not name. It holds 20 reactions and 5 genes.

1. L-Tryptophan:2-oxoglutarate aminotransferase, EC 2.6.1.1, 2.6.1.57, 2.6.1.27
   2-Oxoglutarate + L-Tryptophan <=> L-Glutamate + Indolepyruvate  (cytosol)
   Genes: NODE_1_1491971_1493128
   KEGG R00684; MetaNetX MNXR104947

2. L-Phenylalanine:2-oxoglutarate aminotransferase, EC 2.6.1.1, 2.6.1.57, 2.6.1.27
   2-Oxoglutarate + L-Phenylalanine <=> L-Glutamate + Phenylpyruvate  (cytosol)
   Genes: NODE_1_1491971_1493128 or NODE_10_140831_141982
   MetaNetX MNXR102631

3. 5-Hydroxy-L-tryptophan:2-oxoglutarate aminotransferase, EC 2.6.1.1, 2.6.1.57, 2.6.1.27
   2-Oxoglutarate + 5-Hydroxy-L-tryptophan <=> L-Glutamate + 5-Hydroxyindolepyruvate  (cytosol)
   Genes: NODE_1_1491971_1493128
   MetaNetX MNXR107675

4. Ethanol:NAD+ oxidoreductase, EC 1.1.1.1
   NAD + Ethanol <=> H+ + NADH + Acetaldehyde  (cytosol)
   Genes: NODE_1_1353937_1355085
   KEGG R00754; MetaNetX MNXR95725

5. Glycerol:NAD+ oxidoreductase, EC 1.1.1.1
   NAD + Glycerol <=> H+ + NADH + D-Glyceraldehyde  (cytosol)
   Genes: NODE_1_1353937_1355085 or NODE_2_241252_242076 or NODE_6_270211_269405
   KEGG R01036; MetaNetX MNXR95709

6. Retinol:NAD+ oxidoreductase, EC 1.1.1.1
   NAD + Retinol <=> H+ + NADH + Retinal  (cytosol)
   Genes: NODE_1_1353937_1355085
   KEGG R02124; MetaNetX MNXR103439

7. Propane-1,3-diol:NAD+ 1-oxidoreductase, EC 1.1.1.1
   H+ + NADH + Propanal <=> NAD + Optal  (cytosol)
   Genes: NODE_1_1353937_1355085
   KEGG R02377; MetaNetX MNXR95727

8. Phenylethylalcohol:NAD+ oxidoreductase, EC 1.1.1.1
   NAD + 2-phenylethanol <=> H+ + NADH + alpha-Tolualdehyde  (cytosol)
   Genes: NODE_1_1353937_1355085
   KEGG R02611; MetaNetX MNXR95722

9. 4-Hydroxyphenylethanol:NAD+ oxidoreductase, EC 1.1.1.1
   NAD + Tyrosol <=> H+ + NADH + 4-Hydroxyphenylacetaldehyde  (cytosol)
   Genes: NODE_1_1353937_1355085
   KEGG R04304; MetaNetX MNXR108795

10. rxn03282, EC 1.1.1.1
   NAD + 5beta-Cholestane-3alpha,7alpha,26-triol <=> H+ + NADH + 3alpha,7alpha-Dihydroxy-5beta-cholestan-26-al  (cytosol)
   Genes: NODE_1_1353937_1355085
   KEGG R04805; MetaNetX MNXR109129

11. 3,4-Dihydroxyphenylethyleneglycol:NAD+ oxidoreductase, EC 1.1.1.1
   NAD + 3,4-Dihydroxyphenylethyleneglycol <=> H+ + NADH + 3,4-Dihydroxymandelaldehyde  (cytosol)
   Genes: NODE_1_1353937_1355085
   KEGG R04880; MetaNetX MNXR94833

12. 3-Methylbutanol:NAD(P) oxidoreductase, EC 1.1.1.1
   NAD + Isoamyl alcohol <=> H+ + NADH + 3-Methylbutanal  (cytosol)
   Genes: NODE_1_1353937_1355085
   MetaNetX MNXR95720

13. 1-hydroxymethylnaphthalene:NAD+ oxidoreductase, EC 1.1.1.1
   NAD + 1-Naphthalenemethanol <=> H+ + NADH + 1-Naphthaldehyde  (cytosol)
   Genes: NODE_1_1353937_1355085
   KEGG R06917; MetaNetX MNXR110642

14. (2-naphthyl)methanol:NAD+ oxidoreductase, EC 1.1.1.1
   NAD + (2-Naphthyl)methanol <=> H+ + NADH + 2-Naphthaldehyde  (cytosol)
   Genes: NODE_1_1353937_1355085
   KEGG R06927; MetaNetX MNXR110652

15. Trichloroethanol:NAD+ oxidoreductase, EC 1.1.1.1
   H+ + NADH + Chloral hydrate => H2O + NAD + Trichloroethanol  (cytosol)
   Genes: NODE_1_1353937_1355085
   KEGG R07105; MetaNetX MNXR110813

16. alcophosphamide:NAD+ oxidoreductase, EC 1.1.1.1
   H+ + NADH + Aldophosphamide <=> NAD + Alcophosphamide  (cytosol)
   Genes: NODE_1_1353937_1355085
   KEGG R08281; MetaNetX MNXR111836

17. 2-phenyl-1,3-propanediol monocarbamate:NAD+ oxidoreductase, EC 1.1.1.1
   NAD + 2-Phenyl-1,3-propanediol monocarbamate <=> H+ + NADH + 3-Carbamoyl-2-phenylpropionaldehyde  (cytosol)
   Genes: NODE_1_1353937_1355085
   KEGG R08306; MetaNetX MNXR111858

18. 4-hydroxy-5-phenyltetrahydro-1,3-oxazin-2-one:NAD+ oxidoreductase, EC 1.1.1.1
   NAD + 4-Hydroxy-5-phenyltetrahydro-1,3-oxazin-2-one <=> H+ + NADH + 5-Phenyl-1,3-oxazinane-2,4-dione  (cytosol)
   Genes: NODE_1_1353937_1355085
   KEGG R08310; MetaNetX MNXR111862

19. trans-3-Chloro-2-propene-1-ol:NAD+ oxidoreductase, EC 1.1.1.1
   NAD + trans-3-Chloro-2-propene-1-ol <=> H+ + NADH + 3-Chloroallyl aldehyde  (cytosol)
   Genes: NODE_1_1353937_1355085
   KEGG R05233; MetaNetX MNXR109409

20. cis-3-Chloro-2-propene-1-ol:NAD+ oxidoreductase, EC 1.1.1.1
   NAD + cis-3-Chloro-2-propene-1-ol <=> H+ + NADH + cis-3-Chloroallyl aldehyde  (cytosol)
   Genes: NODE_1_1353937_1355085
   KEGG R05234; MetaNetX MNXR109410

Genes: NODE_1_1491971_1493128, NODE_10_140831_141982, NODE_1_1353937_1355085, NODE_2_241252_242076, NODE_6_270211_269405